Pathway: Pyruvate metabolism - Sulfolobus acidocaldarius DSM 639
KEGG pathway sai00620
Organism: Sulfolobus acidocaldarius DSM 639 (Prokaryotes > Archaea > Thermoproteota > Sulfolobus)
Derived from the reference map by orthology, which does not show that the pathway is active here.
Class: Metabolism > Carbohydrate metabolism

CAM (Crassulacean acid metabolism), dark (module M00168, complete in this genome)
1) Phosphoenolpyruvate + CO2 => Oxaloacetate. Orthophosphate + Oxaloacetate <=> H2O + Phosphoenolpyruvate + CO2 (R00345, EC 4.1.1.31). Catalysed by phosphoenolpyruvate carboxylase: Saci_0059.
2) Oxaloacetate <=> (S)-Malate. (S)-Malate + NAD+ <=> Oxaloacetate + NADH + H+ (R00342, EC 1.1.1.37). Catalysed by malate dehydrogenase: Saci_0246.

Further reactions
Pyruvate <=> Acetyl-CoA. 2 Reduced ferredoxin + Acetyl-CoA + CO2 + 2 H+ <=> 2 Oxidized ferredoxin + Pyruvate + CoA (R01196, EC 1.2.7.1, 1.2.7.11). Catalysed by pyruvate ferredoxin oxidoreductase alpha subunit: porA (Saci_2252); pyruvate ferredoxin oxidoreductase beta subunit: porB (Saci_2253); pyruvate ferredoxin oxidoreductase delta subunit: Saci_1088, porD (Saci_2251); pyruvate ferredoxin oxidoreductase gamma subunit: porC (Saci_2250); 2-oxoglutarate/2-oxoacid ferredoxin oxidoreductase subunit alpha: korA (Saci_0209), Saci_2306; 2-oxoglutarate/2-oxoacid ferredoxin oxidoreductase subunit beta: korB (Saci_0208), korB (Saci_2307).
Enzyme N6-(dihydrolipoyl)lysine <=> Enzyme N6-(lipoyl)lysine. Enzyme N6-(dihydrolipoyl)lysine + NAD+ <=> Enzyme N6-(lipoyl)lysine + NADH + H+ (R07618, EC 1.8.1.4). Catalysed by dihydrolipoyl dehydrogenase: lpdV (Saci_0136), pdhD (Saci_0338).
Pyruvate <=> Phosphoenolpyruvate. ATP + Pyruvate + H2O <=> AMP + Phosphoenolpyruvate + Orthophosphate (R00199, EC 2.7.9.2). Catalysed by pyruvate, water dikinase: Saci_1417.
Phosphoenolpyruvate => Pyruvate. ATP + Pyruvate <=> ADP + Phosphoenolpyruvate (R00200, EC 2.7.1.40). Catalysed by pyruvate kinase: Saci_1648.
Acetyl phosphate => Acetate. Acetyl phosphate + H2O <=> Acetate + Orthophosphate (R00317, EC 3.6.1.7). Catalysed by acylphosphatase: Saci_1420.
Acetate <=> Acetyl adenylate. ATP + Acetate <=> Diphosphate + Acetyl adenylate (R00316, EC 6.2.1.1). Catalysed by acetyl-CoA synthetase: Saci_0025, Saci_0306, acs (Saci_2062), Saci_2235, acsA (Saci_2298).
Acetyl adenylate <=> Acetyl-CoA. Acetyl adenylate + CoA <=> AMP + Acetyl-CoA (R00236, EC 6.2.1.1). Catalysed by acetyl-CoA synthetase: Saci_0025, Saci_0306, acs, Saci_2235, acsA.
Acetyl-CoA => Acetoacetyl-CoA. 2 Acetyl-CoA <=> CoA + Acetoacetyl-CoA (R00238, EC 2.3.1.9). Catalysed by acetyl-CoA C-acetyltransferase: Saci_0963, Saci_1121, acaB1 (Saci_1361), Saci_1728, Saci_2209, Saci_2232, Saci_2233, Saci_2288.
Acetyl-CoA => (S)-Malate. (S)-Malate + CoA <=> Acetyl-CoA + H2O + Glyoxylate (R00472, EC 2.3.3.9). Catalysed by malate synthase: mas (Saci_2190).
(S)-Malate <=> Pyruvate. (S)-Malate + NAD+ <=> Pyruvate + CO2 + NADH + H+ (R00214, EC 1.1.1.38). Catalysed by malate dehydrogenase (oxaloacetate-decarboxylating): Saci_2154.
Acetyl-CoA => alpha-Isopropylmalate. alpha-Isopropylmalate + CoA <=> Acetyl-CoA + 3-Methyl-2-oxobutanoic acid + H2O (R01213, EC 2.3.3.13). Catalysed by 2-isopropylmalate synthase: Saci_0940, Saci_1304, cimA (Saci_2325).
Phosphoenolpyruvate => Pyruvate. Nucleoside triphosphate + Pyruvate <=> NDP + Phosphoenolpyruvate (R02320, EC 2.7.1.40). Catalysed by pyruvate kinase: Saci_1648.
Oxaloacetate <=> Phosphoenolpyruvate. GTP + Oxaloacetate <=> GDP + Phosphoenolpyruvate + CO2 (R00431, EC 4.1.1.32). Catalysed by phosphoenolpyruvate carboxykinase (GTP): Saci_1100.
Oxaloacetate <=> Phosphoenolpyruvate. ITP + Oxaloacetate <=> IDP + Phosphoenolpyruvate + CO2 (R00726, EC 4.1.1.32). Catalysed by phosphoenolpyruvate carboxykinase (GTP): Saci_1100.
(S)-Malate <=> Fumarate. (S)-Malate <=> Fumarate + H2O (R01082, EC 4.2.1.2). Catalysed by fumarate hydratase, class II: fumC (Saci_0122).
Acetaldehyde <=> Acetate. Acetaldehyde + NAD+ + H2O <=> Acetate + NADH + H+ (R00710, EC 1.2.1.3). Catalysed by aldehyde dehydrogenase (NAD+): Saci_1857.
Ethanol <=> Acetaldehyde. Ethanol + NAD+ <=> Acetaldehyde + NADH + H+ (R00754, EC 1.1.1.1). Catalysed by alcohol dehydrogenase, propanol-preferring: Saci_2057, adh (Saci_2224).

Modules complete in this genome
CAM (Crassulacean acid metabolism), dark (M00168)
Pyruvate oxidation, pyruvate => acetyl-CoA (M00307)
